Benzoate degradation in Edwardsiella tarda (strain EIB202)
Subsystem of Path2Models BMID000000140397, a genome-scale metabolic model of Edwardsiella tarda (strain EIB202). It holds 2 reactions and 2 genes.
The model assigns no subsystems; reactions are grouped by the KEGG pathway of their KEGG reaction, so a group may be only a fragment of its pathway. Arrows are two-way because the pipeline did not curate directions.

- CoA + acetoacetyl-CoA(4-) ⇌ 2 acetyl-CoA(4-) in the intracellular. Acetyl-CoA:acetyl-CoA C-acetyltransferase (EC 2.3.1.16, 2.3.1.9), encoded by ETAE_2015. KEGG R00238.
- H(+) + NADH(2-) + acetyl-CoA(4-) ⇌ CoA + acetaldehyde + NAD(+) in the intracellular. acetaldehyde:NAD+ oxidoreductase (CoA-acetylating) (EC 1.2.1.10), encoded by ETAE_1508. KEGG R00228.